Organism: Homo sapiens
Category: Metabolite Pathway / Metabolic

Description:
A triglyceride (TG, triacylglycerol, TAG, or triacylglyceride) is an ester derived from glycerol and three fatty acids. Triglycerides are the main constituents of body fat in humans and other animals, as well as vegetable fat. They are also present in the blood to enable the bidirectional transference of adipose fat and blood glucose from the liver, and are a major component of human skin oils. (Wikipedia) De novo biosynthesis of triglycerides is also known as the phosphatidic acid pathway, and it is mainly associated with the liver and adipose tissue. All membrane-localized enzymes are coloured dark green in the image. First, dihydroxyacetone phosphate (or glycerone phosphate) from glycolysis is used by the cytosolic enzyme glycerol-3-phosphate dehydrogenase [NAD(+)] to synthesize sn-glycerol 3-phosphate. Second, the mitochondrial outer membrane enzyme glycerol-3-phosphate acyltransferase esterifies an acyl-group to the sn-1 position of sn-glycerol 3-phosphate to form 1-acyl-sn-glycerol 3-phosphate (lysophosphatidic acid or LPA). The next three steps are localized to the endoplasmic reticulum membrane. The enzyme 1-acyl-sn-glycerol-3-phosphate acyltransferase converts LPA into phosphatidic acid (1,2-diacyl-sn-glycerol 3-phosphate) by esterifying an acyl-group to the sn-2 position of the glycerol backbone. Next, magnesium-dependent phosphatidate phosphatase catalyzes the conversion of phosphatidic acid into diacylglycerol. Last, the enzyme diacylglycerol O-acyltransferase synthesizes triacylglycerol from diacylglycerol and a fatty acyl-CoA.

Reactions and transport:
1. NADH + Dihydroxyacetone phosphate + Hydrogen Ion => NAD + Glycerol 3-phosphate; catalyst: Glycerol-3-phosphate dehydrogenase [NAD(+)], cytoplasmic (GPD1)
2. Gondoyl-CoA + Glycerol 3-phosphate => Coenzyme A + LPA(20:1(11Z)/0:0); catalyst: Glycerol-3-phosphate acyltransferase 1, mitochondrial (GPAM)
3. LPA(20:1(11Z)/0:0) + Meadoyl-CoA => Coenzyme A + PA(20:1(11Z)/20:3(5Z,8Z,11Z)); catalyst: 1-acyl-sn-glycerol-3-phosphate acyltransferase alpha (AGPAT1)
4. Water + PA(20:1(11Z)/20:3(5Z,8Z,11Z)) => DG(20:1(11Z)/20:3(5Z,8Z,11Z)/0:0) + Phosphate; catalyst: Phosphatidate phosphatase LPIN1 (LPIN1)
5. Gondoyl-CoA + DG(20:1(11Z)/20:3(5Z,8Z,11Z)/0:0) => Coenzyme A + TG(20:1(11Z)/20:3(5Z,8Z,11Z)/20:1(11Z)); catalyst: Diacylglycerol O-acyltransferase 1 (DGAT1)

Linked pathways:
Glycolysis via Dihydroxyacetone phosphate

Proteins:
Glycerol-3-phosphate acyltransferase 1, mitochondrial (GPAM, Q9HCL2); Glycerol-3-phosphate dehydrogenase [NAD(+)], cytoplasmic (GPD1, P21695); 1-acyl-sn-glycerol-3-phosphate acyltransferase alpha (AGPAT1, Q99943); Diacylglycerol O-acyltransferase 1 (DGAT1, O75907); Phosphatidate phosphatase LPIN1 (LPIN1, Q14693)

Metabolites:
Coenzyme A; DG(20:1(11Z)/20:3(5Z,8Z,11Z)/0:0); Dihydroxyacetone phosphate; Glycerol 3-phosphate; Gondoyl-CoA; Hydrogen Ion; LPA(20:1(11Z)/0:0); Meadoyl-CoA; NAD; NADH; PA(20:1(11Z)/20:3(5Z,8Z,11Z)); Phosphate; TG(20:1(11Z)/20:3(5Z,8Z,11Z)/20:1(11Z)); Water

References:
PMID 18238778, PMID 21873652, PMID 16214399, PMID 8944226, PMID 24549054, PMID 7772607, PMID 14702039, PMID 17974005

Pathway: De Novo Triacylglycerol Biosynthesis TG(20:1(11Z)/20:3(5Z,8Z,11Z)/20:1(11Z)) (SMP0022755, PW023630)